PEPTIDOGLYCANSYN-PWY2 in an organism or community that the file does not name
Subsystem of filtered-Reactions.tbl (DriesClose/Validation-PaRMMoSaHN), a genome-scale metabolic model of an organism or community that the file does not name. It holds 11 reactions and 10 genes.

1. glutamate racemase, EC 5.1.1.3
   L-Glutamate ⇌ D-Glutamate  (cytosol)
   Genes: EGBHEG_13935

2. UDP-N-acetylmuramoyl-L-alanine:D-glutamate ligase(ADP-forming), EC 6.3.2.9
   ATP + D-Glutamate + UDP-N-acetylmuramoyl-L-alanine → Phosphate + H+ + ADP + UDP-N-acetylmuramoyl-L-alanyl-D-glutamate  (cytosol)
   Genes: EGBHEG_22550

3. UDP-N-acetylmuramoyl-L-alanyl-D-glutamate:(L)-meso-2,6-diaminoheptanedioate gamma-ligase (ADP-forming), EC 6.3.2.13
   ATP + meso-2,6-Diaminopimelate + UDP-N-acetylmuramoyl-L-alanyl-D-glutamate → Phosphate + H+ + ADP + UDP-N-acetylmuramoyl-L-alanyl-D-gamma-glutamyl-meso-2-6-diaminopimelate  (cytosol)
   Genes: EGBHEG_20235 or EGBHEG_21810

4. Phosphoenolpyruvate:UDP-N-acetyl-D-glucosamine 1-carboxyvinyl-transferase, EC 2.5.1.7
   Phosphoenolpyruvate + UDP-N-acetylglucosamine → Phosphate + UDP-N-acetylglucosamine enolpyruvate  (cytosol)
   Genes: EGBHEG_11655 or EGBHEG_24780

5. UDP-N-acetylmuramate:NADP+ oxidoreductase, EC 1.3.1.98, 1.1.1.158
   H+ + NADH + UDP-N-acetylglucosamine enolpyruvate → NAD + UDP-MurNAc  (cytosol)
   Genes: EGBHEG_06815

6. UDP-N-acetylmuramate:L-alanine ligase (ADP-forming), EC 6.3.2.8
   ATP + L-Alanine + UDP-MurNAc → Phosphate + H+ + ADP + UDP-N-acetylmuramoyl-L-alanine  (cytosol)
   Genes: EGBHEG_22760

7. UDP-N-acetylmuramate:NADP+ oxidoreductase, EC 1.3.1.98, 1.1.1.158
   H+ + NADPH + UDP-N-acetylglucosamine enolpyruvate → NADP + UDP-MurNAc  (cytosol)
   Genes: EGBHEG_06815

8. UDPMurAc(oyl-L-Ala-D-gamma-Glu-L-Lys-D-Ala-D-Ala):undecaprenyl-phosphate phospho-N-acetylmuramoyl-pentapeptide-transferase, EC 2.7.8.13
   Undecaprenylphosphate + UDPMurAc(oyl-L-Ala-D-gamma-Glu-L-Lys-D-Ala-D-Ala) ⇌ UMP + MurAc(oyl-L-Ala-D-gamma-Glu-L-Lys-D-Ala-D-Ala)-diphospho- undecaprenol  (cytosol)
   Genes: EGBHEG_21820

9. UDP-N-acetylmuramoyl-L-alanyl-gamma-D-glutamyl-meso-2,6-diaminopimeloyl-D-alanyl-D-alanine:undecaprenyl-phosphate phospho-N-acetylmuramoyl-pentapeptide-transferase, EC 2.7.8.13
   Undecaprenylphosphate + UDP-N-acetylmuramoyl-L-alanyl-D-glutamyl-6-carboxy-L-lysyl-D-alanyl- D-alanine ⇌ UMP + Undecaprenyl-diphospho-N-acetylmuramoyl-L-alanyl-D-glutamyl-meso-2-6-diaminopimeloyl-D-alanyl-D-alanine  (cytosol)
   Genes: EGBHEG_21820

10. UDP-N-acetyl-D-glucosamine:undecaprenyl-diphospho-N-acetylmuramoyl-L-alanyl-gamma-D-glutamyl-meso-2,6-diaminopimeloyl-D-alanyl-D-alanine 4-beta-N-acetylglucosaminlytransferase, EC 2.4.1.227
   UDP-N-acetylglucosamine + Undecaprenyl-diphospho-N-acetylmuramoyl-L-alanyl-D-glutamyl-meso-2-6-diaminopimeloyl-D-alanyl-D-alanine ⇌ UDP + Undecaprenyl-diphospho-N-acetylmuramoyl--N-acetylglucosamine-L-ala-D-glu-meso-2-6-diaminopimeloyl-D-ala-D-ala  (cytosol)
   Genes: EGBHEG_09715

11. UDP-N-acetyl-D-glucosamine:N-acetyl-alpha-D-muramyl(oyl-L-Ala-gamma-D-Glu-L-Lys-D-Ala-D-Ala)-diphosphoundecaprenol 4-beta-N-acetylglucosaminlytransferase, EC 2.4.1.227
   UDP-N-acetylglucosamine + MurAc(oyl-L-Ala-D-gamma-Glu-L-Lys-D-Ala-D-Ala)-diphospho- undecaprenol ⇌ UDP + Undecaprenyl-diphospho-N-acetylmuramoyl-(N-acetylglucosamine)-L-alanyl-gamma-D-glutamyl-L-lysyl-D-alanyl-D-alanine  (cytosol)
   Genes: EGBHEG_09715